Shigella_2 (cgj-tang/MAMBO_MCMC_run): Terpenoid backbone biosynthesis
Organism: Shigella boydii CDC 3083-94
14 reactions and 10 genes.
The model file names no subsystems; reactions are grouped by the subsystem or pathway that their identifiers have in BiGG, VMH, KEGG or MetaCyc, so a group may be only a fragment of its pathway.

1. dimethyallyl diphosphate:NADP+ oxidoreductase, EC 1.17.1.2
   NADPH + H+ + 1-Hydroxy-2-methyl-2-butenyl 4-diphosphate -> H2O + NADP + DMAPP  (cytosol_0)
   Genes: fig|344609.11.peg.77

2. Isopentenyl-diphosphate delta3-delta2-isomerase, EC 5.3.3.2
   Isopentenyldiphosphate <-> DMAPP  (cytosol_0)
   Genes: fig|344609.11.peg.3642

3. Dimethylallyl-diphosphate:isopentenyl-diphosphate, EC 2.5.1.1
   Isopentenyldiphosphate + DMAPP -> PPi + H+ + Geranyldiphosphate  (cytosol_0)
   Genes: (fig|344609.11.peg.410) and unknown gene and (fig|344609.11.peg.410) and (fig|344609.11.peg.3942)

4. Geranyl-diphosphate:isopentenyl-diphosphate geranyltrans-transferase, EC 2.5.1.10
   Isopentenyldiphosphate + Geranyldiphosphate -> PPi + H+ + Farnesyldiphosphate  (cytosol_0)
   Genes: (unknown gene and (fig|344609.11.peg.410) and (fig|344609.11.peg.410) and (fig|344609.11.peg.3942)) or (fig|344609.11.peg.410)

5. trans trans Farnesyl diphosphate isopentenyl diphosphate farnesyltranstransferase, EC 2.5.1.29
   Isopentenyldiphosphate + Farnesyldiphosphate -> PPi + H+ + Geranylgeranyl diphosphate  (cytosol_0)
   Genes: fig|344609.11.peg.3942

6. Undecaprenyl diphosphate synthase, EC 2.5.1.31
   8 Isopentenyldiphosphate + Farnesyldiphosphate <-> 8 PPi + 8 H+ + Bactoprenyl diphosphate  (cytosol_0)
   Genes: fig|344609.11.peg.224

7. 1-Deoxy-D-xylulose-5-phosphate isomeroreductase, EC 1.1.1.267
   NADP + 2-C-methyl-D-erythritol4-phosphate <-> NADPH + H+ + 1-deoxy-D-xylulose5-phosphate  (cytosol_0)
   Genes: fig|344609.11.peg.223

8. 1-hydroxy-2-methyl-2-(E)-butenyl 4-diphosphate reductase (dmpp), EC 1.17.1.2
   NADH + H+ + 1-Hydroxy-2-methyl-2-butenyl 4-diphosphate -> H2O + NAD + DMAPP  (cytosol_0)
   Genes: fig|344609.11.peg.77

9. ATP:(R)-mevalonate 5-phosphotransferase, EC 2.7.1.36
   ATP + Mevalonic acid <-> ADP + H+ + 5-phosphomevalonate  (cytosol_0)
   Genes: fig|344609.11.peg.4468

10. isopentenyl diphosphate NAD oxidoreductase, EC 1.17.1.2
   NADH + H+ + 1-Hydroxy-2-methyl-2-butenyl 4-diphosphate -> H2O + NAD + Isopentenyldiphosphate  (cytosol_0)
   Genes: fig|344609.11.peg.77

11. CTP: 2-C-Methyl-D-erythritol 4-phosphate cytidylyltransferase, EC 2.7.7.60
   CTP + 2-C-methyl-D-erythritol4-phosphate <-> PPi + 4--cytidine5-diphospho-2-C-methyl-D-erythritol  (cytosol_0)
   Genes: fig|344609.11.peg.3446

12. ATP 4 Cytidine 5 diphospho 2 C methyl D erythritol 2 phosphotransferase, EC 2.7.1.148
   ATP + 4--cytidine5-diphospho-2-C-methyl-D-erythritol <-> ADP + H+ + 2-phospho-4--cytidine5-diphospho-2-C-methyl-D-erythritol  (cytosol_0)
   Genes: fig|344609.11.peg.1510

13. 2 Phospho 4 cytidine 5 diphospho 2 C methyl D erythritol CMP lyase cyclizing, EC 4.6.1.12
   2-phospho-4--cytidine5-diphospho-2-C-methyl-D-erythritol <-> CMP + 2-C-methyl-D-erythritol2-4-cyclodiphosphate  (cytosol_0)
   Genes: fig|344609.11.peg.3447

14. isopentenyl-diphosphate:NAD(P)+ oxidoreductase, EC 1.17.1.2
   NADPH + H+ + 1-Hydroxy-2-methyl-2-butenyl 4-diphosphate -> H2O + NADP + Isopentenyldiphosphate  (cytosol_0)
   Genes: fig|344609.11.peg.77

Genes: fig|344609.11.peg.77, fig|344609.11.peg.3942, fig|344609.11.peg.223, fig|344609.11.peg.3642, fig|344609.11.peg.3447, fig|344609.11.peg.1510, fig|344609.11.peg.4468, fig|344609.11.peg.3446, fig|344609.11.peg.410, fig|344609.11.peg.224